Methylglyoxal Metabolism in Gottschalkia purinilyticum DSM 1384
Subsystem of EMBL GEMs Gottschalkia purinilyticum DSM 1384, a genome-scale metabolic model of Gottschalkia purinilyticum DSM 1384. It holds 3 reactions and 4 genes.
The model file names no subsystems; reactions are grouped by the subsystem or pathway that their identifiers have in BiGG, VMH, KEGG or MetaCyc, so a group may be only a fragment of its pathway.

1. Methylglyoxal synthase, EC 4.2.3.3
   Dihydroxyacetone phosphate → Methylglyoxal + Phosphate  (cytosol)
   Genes: WP_050354430.1 or WP_050354470.1 (can also be spontaneous)

2. Lactoylglutathione lyase, EC 4.4.1.5
   Reduced glutathione + Methylglyoxal → (R)-S-Lactoylglutathione  (cytosol)
   Genes: WP_050356050.1

3. Hydroxyacylglutathione hydrolase, EC 3.1.2.6
   H2O + (R)-S-Lactoylglutathione → Reduced glutathione + H+ + D-Lactate  (cytosol)
   Genes: WP_050354807.1